ATP-driven transport in an organism or community that the file does not name
Subsystem of lane122s000601_bin.8.s (franciscozorrilla/soil_auxo), a genome-scale metabolic model of an organism or community that the file does not name. It holds 3 reactions and 1 gene.
The model file names no subsystems; reactions are grouped by the subsystem or pathway that their identifiers have in BiGG, VMH, KEGG or MetaCyc, so a group may be only a fragment of its pathway.

- L-Arginine [extracellular space] + ATP [cytosol] + H2O [cytosol] => ADP [cytosol] + L-Arginine [cytosol] + H+ [cytosol] + Phosphate [cytosol]. L-arginine transport via ABC system (EC 3.6.3.21), encoded by NODE_127_length_2498_cov_1_401487_2.
- ATP [cytosol] + H2O [cytosol] + L-Phenylalanine [extracellular space] => ADP [cytosol] + H+ [cytosol] + L-Phenylalanine [cytosol] + Phosphate [cytosol]. PHEabc, no gene assigned.
- ATP [cytosol] + H2O [cytosol] + L-Lysine [extracellular space] => ADP [cytosol] + H+ [cytosol] + L-Lysine [cytosol] + Phosphate [cytosol]. L-lysine transport via ABC system (EC 3.6.3.21), no gene assigned.